AGORA 1.03 Streptococcus intermedius JTH08: genome-scale metabolic model of Streptococcus intermedius JTH08
AGORA reconstructs the metabolism of human gut microbes semi-automatically (Magnusdottir et al. 2017, PMID 27893703).

The model has 1106 reactions, 962 metabolites and 555 genes. Metabolites by compartment: cytosol 823, extracellular space 139.

Subsystems (reactions, genes):
- Transport, extracellular: 151, 79
- Exchange/demand reaction: 150, 110
- Glycerophospholipid metabolism: 129, 16
- Fatty acid synthesis: 102, 5
- Nucleotide interconversion: 65, 30
- Cell wall biosynthesis: 59, 22
- Glycolysis/gluconeogenesis: 29, 37
- Pyrimidine synthesis: 25, 18
- Methionine and cysteine metabolism: 21, 21
- Peptide metabolism: 18, 2
- Starch and sucrose metabolism: 18, 10
- Pentose phosphate pathway: 16, 16
- Pyruvate metabolism: 15, 23
- Folate metabolism: 15, 11
- Arginine and proline metabolism: 14, 10
- NAD metabolism: 14, 10
- Pyrimidine catabolism: 13, 9
- Aminosugar metabolism: 12, 13
- Phenylalanine metabolism: 12, 15
- CoA synthesis: 11, 11
- Purine synthesis: 11, 10
- Glycine, serine, alanine, and threonine metabolism: 11, 12
- Terpenoid backbone biosynthesis: 11, 1
- Galactose metabolism: 10, 13
- Vitamin B12 metabolism: 9, 3
- Valine, leucine, and isoleucine metabolism: 9, 2
- Lysine metabolism: 8, 4
- Propanoate metabolism: 8, 10
- Fructose and mannose metabolism: 8, 8
- Alanine and aspartate metabolism: 7, 8
- Purine catabolism: 7, 4
- Tyrosine metabolism: 6, 11
- Squalene and cholesterol synthesis: 6, 8
- Citric acid cycle: 6, 3
- Vitamin B6 metabolism: 5, 4
- Glutamate metabolism: 5, 4
- Ubiquinone and other terpenoid-quinone biosynthesis: 5, 0
- Vitamin B2 metabolism: 5, 5
- Plant polysaccharide degradation: 5, 2
- Urea cycle: 4, 3
- Butanoate metabolism: 4, 2
- Nucleotide salvage pathway: 4, 4
- Glutathione metabolism: 4, 4
- Pentose and glucuronate interconversions: 4, 4
- Cholesterol metabolism: 4, 2
- Thiamine metabolism: 4, 4
- Tryptophan metabolism: 3, 1
- Reactions with no subsystem: 3, 20
- Lipopolysaccharide biosynthesis: 3, 4
- Miscellaneous: 3, 1
- Inositol phosphate metabolism: 3, 1
- Fatty acid oxidation: 2, 3
- Ascorbate and aldarate metabolism: 2, 2
- Others: 2, 2
- Heme synthesis: 2, 2
- Tetrahydrobiopterin metabolism: 2, 1
- Histidine metabolism: 2, 2
- Nucleotide sugar metabolism: 2, 2
- Unassigned: 2, 2
- ROS detoxification: 2, 2
- Sulfur metabolism: 2, 3
- Benzoate degradation: 1, 1
- beta-Alanine metabolism: 1, 1
- Biotin metabolism: 1, 3
- tRNA Charging: 1, 1
- Biosynthesis of siderophore group nonribosomal peptides: 1, 1
- Nitrogen metabolism: 1, 1
- Glyoxylate and dicarboxylate metabolism: 1, 1
- Oxidative phosphorylation: 1, 1
- Vitamin A metabolism: 1, 4
- Selenoamino acid metabolism: 1, 1
- CoA catabolism: 1, 1
- Bile acid synthesis: 1, 4

Biomass reaction biomass101: 0.0079397 10-Formyltetrahydrofolate + 0.0079397 2-Demethylmenaquinone 8 + 0.0079397 5-Methyltetrahydrofolate + 0.0079397 acyl carrier protein + 0.0018061 Peptidoglycan polymer (n subunits) + 0.0079397 Adenosylcobalamin + 0.0018061 Anteisoheptadecanoyllipoteichoic acid (n=24), linked, unsubstituted + 0.0018061 Anteisoheptadecanoyllipoteichoic acid (n=24), linked, N-acetyl-D-glucosamine + 0.0018061 Anteisoheptadecanoyllipoteichoic acid (n=24), linked, D-alanine substituted + 0.0018061 Anteisoheptadecanoyllipoteichoic acid (n=24), linked, glucose substituted + 0.26756 L-alanine + 0.0079397 S-Adenosyl-L-methionine + 0.1934 L-argininium(1+) + 0.14833 L-asparagine + 0.14833 L-aspartate(1-) + 41.2914 ATP + 0.0079397 calcium(2+) + 0.0079397 Chloride + 0.0085871 cardiolipin (tetraoctadecanoyl, n-C18:0) + 0.0085871 cardiolipin (14-methyl-hexadecanoyl, anteiso-C17) + 0.0085871 cardiolipin (15-methyl-hexadecanoyl, iso-C17) + 0.0079397 Coenzyme A + 0.0079397 Co2+ + 0.026124 CTP + 0.0079397 Cu2+ + 0.056954 L-cysteine + 0.016741 dATP + 0.010136 dCTP + 0.010136 dGTP + DNA replication + 0.016741 dTTP + 0.0079397 Flavin adenine dinucleotide oxidized + 0.0079397 Fe2+ + 0.0079397 Fe3+ + 0.26101 L-glutamine + 0.26101 L-glutamate(1-) + 0.40933 Glycine + 0.0018061 glycerol teichoic acid (n=45), linked, unsubstituted + 0.0018061 glycerol teichoic acid (n=45), linked, D-ala substituted + 0.0018061 glycerol teichoic acid (n=45), linked, glucose substituted + 0.0079397 Reduced glutathione + 0.042403 GTP + 41.257 proton + 0.081948 L-histidine + 0.0018061 Isoheptadecanoyllipoteichoic acid (n=24), linked, unsubstituted + 0.0018061 Isoheptadecanoyllipoteichoic acid (n=24), linked, N-acetyl-D-glucosamine + 0.0018061 Isoheptadecanoyllipoteichoic acid (n=24), linked, D-alanine substituted + 0.0018061 Isoheptadecanoyllipoteichoic acid (n=24), linked, glucose substituted + 0.27043 L-isoleucine + 0.0079397 potassium + 0.34746 L-leucine + 0.3237 L-lysinium(1+) + 0.1135 L-methionine + 0.0079397 magnesium + 0.0079397 Mn2+ + 0.0079397 Menaquinone 8 + 0.0079397 Nicotinamide adenine dinucleotide + 0.0079397 Nicotinamide adenine dinucleotide phosphate + 0.0085871 phosphatidylethanolamine (dioctadecanoyl, n-C18:0) + 0.0085871 Phosphatidylethanolamine (14-methyl-hexadecanoyl, anteiso-C17) + 0.0085871 Phosphatidylethanolamine (15-methyl-hexadecanoyl, iso-C17) + 0.0085871 Phosphatidylglycerol (dioctadecanoyl, n-C18:0) + 0.0085871 Phosphatidylglycerol (14-methyl-hexadecanoyl, anteiso-C17) + 0.0085871 Phosphatidylglycerol (15-methyl-hexadecanoyl, iso-C17) + 0.17619 L-phenylalanine + 0.0079397 Protoheme + 0.16103 L-proline + Protein biosynthesis + 0.0079397 Putrescine + 0.0079397 Pyridoxal 5-phosphate + 0.0079397 Ubiquinone-8 + 0.0079397 Riboflavin + RNA transcription + 0.21675 L-serine + 0.0079397 Siroheme + 0.0079397 sulfate + 0.0079397 Spermidine + 0.0018061 Stearoyllipoteichoic acid (n=24), linked, unsubstituted + 0.0018061 Stearoyllipoteichoic acid (n=24), linked, N-acetyl-D-glucosamine + 0.0018061 Stearoyllipoteichoic acid (n=24), linked, D-alanine substituted + 0.0018061 Stearoyllipoteichoic acid (n=24), linked, glucose substituted + 0.0018061 minor teichoic acid (acetylgalactosamine glucose phosphate, n=30) + 0.0079397 5,6,7,8-Tetrahydrofolate + 0.0079397 Thiamine diphosphate + 0.18684 L-threonine + 0.054496 L-tryptophan + 0.11104 L-tyrosine + 0.0018061 Undecaprenyl diphosphate + 0.028225 UTP + 0.30772 L-valine + 0.0079397 Zinc => 0.0072242 Peptidoglycan polymer (n-1 subunits) + 41.257 ADP + 0.0079397 apoprotein + Produced biomass + 0.0079397 Cobinamide + 0.0079397 5,6-Dimethylbenzimidazole + 45.354 Water + 41.2491 hydrogenphosphate + 0.1849 Diphosphate